AGORA2 Escherichia coli KTE85: Valine, leucine, and isoleucine metabolism
Organism: Escherichia coli KTE85
33 reactions and 37 genes.

reaction | equation | compartment | EC | gene rule | PMID
acyl-CoA dehydrogenase (Isobutiryl-CoA) | 2 isobutyryl-CoA(4-) + O2 -> 2 2-Methylprop-2-enoyl-CoA + 2 Water | cytosol | 1.3.8.1 | WGO_RS10130 | -
L-2-aminohexanedioate:L-cysteine:L-valine ligase (AMP-forming, valine-inverting) | L-2-aminoadipate(1-) + 3 ATP + L-cysteine + Water + L-valine <-> 3 AMP + delta(L-2-Aminoadipyl)-L-cysteinyl-D-valine + 3 proton + 3 Diphosphate | cytosol | - | WP_000593255.1 | -
(2S)-alpha-Leucine 2,3-aminomutase | L-leucine <-> (3R)-beta-Leucine | cytosol | - | WGO_RS11935 or WP_001298341.1 | -
dihydroxy-acid dehydratase (2,3-dihydroxy-3-methylbutanoate) | (R)-2,3-Dihydroxy-3-methylbutanoate -> 3-methyl-2-oxobutanoate + Water | cytosol | 4.2.1.9 | 1169364.3.4045.peg | -
3-methyl-2-oxobutanoate synthase | 3-Carboxy-3-hydroxy-4-methylpentanoate + Coenzyme A + proton <-> 3-methyl-2-oxobutanoate + Acetyl-CoA + Water | cytosol | 2.3.3.13, 4.1.3.12 | 1169364.3.4972.peg | -
Valine Transaminase | 2-Oxoglutarate + L-valine <-> 3-methyl-2-oxobutanoate + L-glutamate | cytosol | 2.6.1.42, 2.6.1.6 | 1169364.3.4044_18.peg | -
Valine-pyruvate aminotransferase, reversible | Pyruvate + L-valine <-> 3-methyl-2-oxobutanoate + L-alanine | cytosol | 2.6.1.66 | 1169364.3.3837.peg | -
Isoleucine Transaminase | 2-Oxoglutarate + L-isoleucine <-> 3-methyl-2-oxopentanoate + L-glutamate | cytosol | 2.6.1.42 | 1169364.3.4044_18.peg | -
2-oxoisovalerate dehydrogenase (acylating; 3-methyl-2-oxopentanoate) | 3-methyl-2-oxopentanoate + Coenzyme A + Nicotinamide adenine dinucleotide -> 2-methylbutanoyl-CoA(4-) + Carbon dioxide + Nicotinamide adenine dinucleotide - reduced | cytosol | 1.2.1.25 | - | -
(S)-2-methylbutanoyl-CoA:oxygen 2,3-oxidoreductase | 2 2-methylbutanoyl-CoA(4-) + O2 -> 2 2-methylcrotonoyl-CoA(4-) + 2 Water | cytosol | 1.3.8.1 | WGO_RS10130 | -
Leucine Transaminase | 2-Oxoglutarate + L-leucine <-> 4-methyl-2-oxopentanoate + L-glutamate | cytosol | 2.6.1.42, 2.6.1.6, 2.6.1.67 | 1169364.3.4044_18.peg | -
2-oxoisovalerate dehydrogenase (acylating; 4-methyl-2-oxopentaoate) | 4-methyl-2-oxopentanoate + Coenzyme A + Nicotinamide adenine dinucleotide <-> Carbon dioxide + Isovaleryl-CoA + Nicotinamide adenine dinucleotide - reduced | cytosol | 1.2.1.25 | - | -
3 hydroxyisobutyrate dehydrogenase | 3-hydroxy-2-methylpropanoate + Nicotinamide adenine dinucleotide -> 2-methyl-3-oxopropanoate + proton + Nicotinamide adenine dinucleotide - reduced | cytosol | 1.1.1.31 | WGO_RS11345 or WGO_RS02980 | -
(2R,3S)-3-methylmalate:NAD+ oxidoreductase | D-erythro-3-Methylmalate + Nicotinamide adenine dinucleotide -> 2-Oxobutanoate + Carbon dioxide + Nicotinamide adenine dinucleotide - reduced | cytosol | - | 1169364.3.4971.peg | -
(S)-2-Aceto-2-hydroxybutanoate pyruvate-lyase (carboxylating) | 2-Oxobutanoate + Hydroxy ethyl Thiamin diphosphate <-> (S)-2-Aceto-2-hydroxybutanoate + Thiamine diphosphate | cytosol | 2.2.1.6 | 1169364.3.3950_7.peg or 1169364.3.3951_6.peg or 1169364.3.4042_6.peg or 1169364.3.4043_7.peg or 1169364.3.4975_6.peg or 1169364.3.4976_7.peg | -
(S)-2-Aceto-2-hydroxybutanoate isomerase | (S)-2-Aceto-2-hydroxybutanoate <-> (R)-3-Hydroxy-3-methyl-2-oxopentanoate | cytosol | 1.1.1.86, 5.4.99.3 | (WGO_RS03440 or WP_001296589.1) or (WP_001296589.1 or WGO_RS03440) | -
(R)-2,3-Dihydroxy-3-methylpentanoate:NADP+ oxidoreductase | (R)-2,3-Dihydroxy-3-methylpentanoate + Nicotinamide adenine dinucleotide phosphate <-> (R)-3-Hydroxy-3-methyl-2-oxopentanoate + proton + Nicotinamide adenine dinucleotide phosphate - reduced | cytosol | 1.1.1.86 | (WGO_RS03440 or WP_001296589.1) or (WGO_RS03440 or WP_001296589.1) | -
ketol-acid reductoisomerase (2-Acetolactate) | (S)-2-Aceto-2-hydroxybutanoate + proton + Nicotinamide adenine dinucleotide phosphate - reduced <-> (R)-2,3-Dihydroxy-3-methylpentanoate + Nicotinamide adenine dinucleotide phosphate | cytosol | 1.1.1.86 | 1169364.3.4048.peg | -
Dihydroxy-acid dehydratase (2,3-dihydroxy-3-methylpentanoate) | (R)-2,3-Dihydroxy-3-methylpentanoate -> 3-methyl-2-oxopentanoate + Water | cytosol | 4.2.1.9 | 1169364.3.4045.peg | -
pyruvatethiamin diphosphate acetaldehydetransferase | proton + Pyruvate + Thiamine diphosphate -> Carbon dioxide + Hydroxy ethyl Thiamin diphosphate | cytosol | 2.2.1.6 | ((WGO_RS03470 or WGO_RS03940 or WGO_RS24225) and (WGO_RS24220 or WGO_RS03465 or WP_001252744.1 or WGO_RS03945)) or (WP_000003820.1 or WGO_RS17430) or WP_000168476.1 | -
2-Acetolactate pyruvate-lyase (carboxylating) | (S)-2-Acetolactate + Thiamine diphosphate <-> Hydroxy ethyl Thiamin diphosphate + Pyruvate | cytosol | 2.2.1.6 | 1169364.3.3950_7.peg or 1169364.3.3951_6.peg or 1169364.3.4042_6.peg or 1169364.3.4043_7.peg or 1169364.3.4975_6.peg or 1169364.3.4976_7.peg | -
acetolactate synthase | proton + 2 Pyruvate -> (S)-2-Acetolactate + Carbon dioxide | cytosol | 2.2.1.6 | WP_000168476.1 | -
(S)-2-Acetolactate isomerase | (S)-2-Acetolactate <-> 2-Oxo-3-hydroxyisovalerate | cytosol | 5.4.99.3, 1.1.1.86 | 1169364.3.4048.peg | -
ketol-acid reductoisomerase (2,3-dihydroxy-3-methylbutanoate) | (R)-2,3-Dihydroxy-3-methylbutanoate + Nicotinamide adenine dinucleotide phosphate <-> 2-Oxo-3-hydroxyisovalerate + proton + Nicotinamide adenine dinucleotide phosphate - reduced | cytosol | 1.1.1.86 | 1169364.3.4048.peg | -
ketol-acid reductoisomerase (2,3-dihydroxy-3-methylbutanoate) | (R)-2,3-Dihydroxy-3-methylbutanoate + Nicotinamide adenine dinucleotide phosphate <-> (S)-2-Acetolactate + proton + Nicotinamide adenine dinucleotide phosphate - reduced | cytosol | 1.1.1.86 | 1169364.3.4048.peg | -
Lipoamide synthase | S-Acetyldihydrolipoamide + Thiamine diphosphate -> Hydroxy ethyl Thiamin diphosphate + lipoamide | cytosol | 1.2.4.1 | WGO_RS17430 or WP_000003820.1 | -
3-isopropylmalate dehydrogenase (EC 1.1.1.85) | 3-Carboxy-2-hydroxy-4-methylpentanoate + Nicotinamide adenine dinucleotide <-> 3-Carboxy-4-methyl-2-oxopentanoate + proton + Nicotinamide adenine dinucleotide - reduced | cytosol | 1.1.1.85 | 1169364.3.4971.peg | -
2-Oxo-4-methyl-3-carboxypentanoate decarboxylation | 3-Carboxy-4-methyl-2-oxopentanoate + proton -> 4-methyl-2-oxopentanoate + Carbon dioxide | cytosol | 1.1.1.85 | - | -
3-isopropylmalate dehydratase | 3-Carboxy-2-hydroxy-4-methylpentanoate <-> 2-Isopropylmaleate + Water | cytosol | 4.2.1.33 | 1169364.3.4969_16.peg or 1169364.3.4970_15.peg | -
2-isopropylmalate hydratase | 2-Isopropylmaleate + Water <-> 3-Carboxy-3-hydroxy-4-methylpentanoate | cytosol | 4.2.1.33 | 1169364.3.4969_16.peg or 1169364.3.4970_15.peg | -
2-Methylacetyl-CoA thiolase | 2-methylacetoacetyl-CoA(4-) + Coenzyme A -> Acetyl-CoA + Propanoyl-CoA | cytosol | 2.3.1.16 | WGO_RS02985 or WP_001540252.1 or WP_001539258.1 or WGO_RS11340 | -
(2R,3S)-2-methylmalyl-CoA hydro-lyase (2-methylfumaryl-CoA-forming) | L-erythro-3-Methylmalyl-CoA <-> Water + proton + Mesaconyl-CoA | cytosol | - | WGO_RS11345 or WGO_RS02980 | -
methylmalonate-semialdehyde dehydrogenase (propanol) | Coenzyme A + Nicotinamide adenine dinucleotide + Propanal -> proton + Nicotinamide adenine dinucleotide - reduced + Propanoyl-CoA | cytosol | 1.2.1.27 | WGO_RS01105 | -

Genes: WGO_RS03440, WP_001296589.1, 1169364.3.4972.peg, 1169364.3.3950_7.peg, 1169364.3.3951_6.peg, 1169364.3.4042_6.peg, 1169364.3.4043_7.peg, 1169364.3.4975_6.peg, 1169364.3.4976_7.peg, WP_000168476.1, WGO_RS03470, WGO_RS03940, WGO_RS24225, WGO_RS24220, WGO_RS03465, WP_001252744.1, WGO_RS03945, WP_000003820.1, WGO_RS17430, WGO_RS10130, WP_000593255.1, 1169364.3.4048.peg, WGO_RS11935, WP_001298341.1, 1169364.3.4045.peg, WGO_RS11345, WGO_RS02980, 1169364.3.4044_18.peg, 1169364.3.4971.peg, 1169364.3.4969_16.peg, 1169364.3.4970_15.peg, WGO_RS02985, WP_001540252.1, WP_001539258.1, WGO_RS11340, WGO_RS01105, 1169364.3.3837.peg